One subsystem of Path2Models BMID000000141454, a genome-scale metabolic model of Kitasatospora setae (strain ATCC 33774 / DSM 43861 / JCM 3304 / KCC A-0304 / NBRC 14216 / KM-6054): 3 reactions and 5 genes.
The model assigns no subsystems; reactions are grouped by the KEGG pathway of their KEGG reaction, so a group may be only a fragment of its pathway. Arrows are two-way because the pipeline did not curate directions.

- H2O + penicillin <=> 6-aminopenicillanic acid zwitterion + fatty acid anion in the intracellular. Penicillin amidohydrolase (EC 3.5.1.11), encoded by KSE_45820.
- H(+) + deacetylcephalosporin C(1-) + acetate <=> cephalosporin C(1-) + H2O in the intracellular. Cephalosporin-C acetylhdrolase (EC 3.1.1.41), encoded by KSE_04670 or KSE_10120.
- isopenicillin N(1-) <=> penicillin N(1-) in the intracellular. R04147 (EC 5.1.1.17), encoded by KSE_61030 or KSE_67160.

Genes: KSE_45820, KSE_04670, KSE_10120, KSE_61030, KSE_67160

Subsystem: Penicillin and cephalosporin biosynthesis